One subsystem of Nostoc-punctiforme (paromita98/RECONSTRUCTION-OF-GENOME-SCALE-METABOLIC-MODEL), a genome-scale metabolic model of Nostoc punctiforme: 9 reactions.

reaction | equation | compartment | EC | gene rule | PMID
S-Adenosyl-L-methionine:catechol O-methyltransferase | Catechol + S-Adenosyl-L-methionine <=> H+ + S-Adenosyl-homocysteine + Guaiacol | cytosol | 2.1.1.6 | - | -
S-Adenosyl-L-methionine:catechol O-methyltransferase | S-Adenosyl-L-methionine + Arterenol <=> H+ + S-Adenosyl-homocysteine + L-Normetanephrine | cytosol | 2.1.1.6 | - | -
S-Adenosyl-L-methionine:catechol O-methyltransferase | S-Adenosyl-L-methionine + L-Adrenaline <=> H+ + S-Adenosyl-homocysteine + L-Metanephrine | cytosol | 2.1.1.6 | - | -
S-Adenosyl-L-methionine:catechol O-methyltransferase | S-Adenosyl-L-methionine + Homoprotocatechuate <=> H+ + S-Adenosyl-homocysteine + Homovanillate | cytosol | 2.1.1.6 | - | -
S-Adenosyl-L-methionine:catechol O-methyltransferase | S-Adenosyl-L-methionine + Dopamine <=> H+ + S-Adenosyl-homocysteine + 3-Methoxytyramine | cytosol | 2.1.1.6 | - | -
S-adenosyl-L-methionine:2-Hydroxyestrone O-methyltransferase | S-Adenosyl-L-methionine + 2-Hydroxyestrone <=> H+ + S-Adenosyl-homocysteine + 2-Methoxyestrone | cytosol | 2.1.1.6 | - | -
rxn03260 | S-Adenosyl-L-methionine + 2-OH-Estradiol <=> H+ + S-Adenosyl-homocysteine + 2-Methoxyestradiol-17beta | cytosol | 2.1.1.6 | - | -
S-Adenosyl-L-methionine:catechol O-methyltransferase | S-Adenosyl-L-methionine + 3,4-Dihydroxyphenylethyleneglycol <=> H+ + S-Adenosyl-homocysteine + 3-Methoxy-4-hydroxyphenylethyleneglycol | cytosol | 2.1.1.6 | - | -
S-Adenosyl-L-methionine:catechol O-methyltransferase | S-Adenosyl-L-methionine + Dihydroxymandelic acid <=> H+ + S-Adenosyl-homocysteine + Vanillylmandelic acid | cytosol | 2.1.1.6 | - | -

Subsystem: L-dopa degradation